2-methylpropene degradation in an organism or community that the file does not name
Subsystem of R_intestinalis_L182 (cumbof/muODE), a genome-scale metabolic model of an organism or community that the file does not name. It holds 39 reactions and 2 genes.

reaction | equation | compartment | EC | gene rule | PMID
Succinyl-CoA:acetyl-CoA C-acyltransferase | CoA + 3-Oxoadipyl-CoA → Acetyl-CoA + Succinyl-CoA | cytosol | 2.3.1.16, 2.3.1.9 | LR027880_1_613 | -
Acetyl-CoA:acetyl-CoA C-acetyltransferase | 2 Acetyl-CoA ⇌ CoA + Acetoacetyl-CoA | cytosol | 2.3.1.16, 2.3.1.9 | LR027880_1_613 | -
(S)-3-Hydroxybutanoyl-CoA:NAD+ oxidoreductase | NAD + (S)-3-Hydroxybutyryl-CoA ⇌ H+ + NADH + Acetoacetyl-CoA | cytosol | 1.1.1.35 | LR027880_1_614 | -
acetyl-CoA:propanoyl-CoA 2-C-acetyltransferase | Acetyl-CoA + Propionyl-CoA ⇌ CoA + 2-Methylacetoacetyl-CoA | cytosol | 2.3.1.16, 2.3.1.9 | LR027880_1_613 | -
butanoyl-CoA:acetyl-CoA C-butanoyltransferase | Acetyl-CoA + Butyryl-CoA ⇌ CoA + 3-Oxohexanoyl-CoA | cytosol | 2.3.1.16, 2.3.1.9 | LR027880_1_613 | -
(S)-Hydroxyhexanoyl-CoA:NAD+ oxidoreductase | NAD + (S)-Hydroxyhexanoyl-CoA ⇌ H+ + NADH + 3-Oxohexanoyl-CoA | cytosol | 1.1.1.35 | LR027880_1_614 | -
Octanoyl-CoA:acetyl-CoA C-acyltransferase | Acetyl-CoA + Octanoyl-CoA ⇌ CoA + 3-Oxodecanoyl-CoA | cytosol | 2.3.1.16, 2.3.1.9 | LR027880_1_613 | -
(S)-Hydroxydecanoyl-CoA:NAD+ oxidoreductase | NAD + (S)-Hydroxydecanoyl-CoA ⇌ H+ + NADH + 3-Oxodecanoyl-CoA | cytosol | 1.1.1.35 | LR027880_1_614 | -
myristoyl-CoA:acetylCoA C-myristoyltransferase | Acetyl-CoA + Myristoyl-CoA ⇌ CoA + 3-Oxopalmitoyl-CoA | cytosol | 2.3.1.16, 2.3.1.9 | LR027880_1_613 | -
(S)-3-Hydroxyhexadecanoyl-CoA:NAD+ oxidoreductase | NAD + (S)-3-Hydroxyhexadecanoyl-CoA ⇌ H+ + NADH + 3-Oxopalmitoyl-CoA | cytosol | 1.1.1.35 | LR027880_1_614 | -
Decanoyl-CoA:acetyl-CoA C-acyltransferase | Acetyl-CoA + Decanoyl-CoA ⇌ CoA + 3-Oxododecanoyl-CoA | cytosol | 2.3.1.16, 2.3.1.9 | LR027880_1_613 | -
(S)-3-Hydroxydodecanoyl-CoA:NAD+ oxidoreductase | NAD + (S)-3-Hydroxydodecanoyl-CoA ⇌ H+ + NADH + 3-Oxododecanoyl-CoA | cytosol | 1.1.1.35 | LR027880_1_614 | -
Hexanoyl-CoA:acetyl-CoA C-acyltransferase | Acetyl-CoA + Hexanoyl-CoA ⇌ CoA + 3-Oxooctanoyl-CoA | cytosol | 2.3.1.16, 2.3.1.9 | LR027880_1_613 | -
(S)-Hydroxyoctanoyl-CoA:NAD+ oxidoreductase | NAD + (S)-Hydroxyoctanoyl-CoA ⇌ H+ + NADH + 3-Oxooctanoyl-CoA | cytosol | 1.1.1.35 | LR027880_1_614 | -
rxn03796 | CoA + Benzoyl acetyl-CoA ⇌ H+ + Acetyl-CoA + Benzoyl-CoA | cytosol | 2.3.1.16, 2.3.1.9 | LR027880_1_613 | -
Acyl-CoA:acetyl-CoA C-acyltransferase | Acetyl-CoA + Acyl-CoA ⇌ CoA + 3-Oxoacyl-CoA | cytosol | 2.3.1.16, 2.3.1.9 | LR027880_1_613 | -
(3S)-3-Hydroxyacyl-CoA:NAD+ oxidoreductase | NAD + (S)-3-Hydroxyacyl-CoA ⇌ H+ + NADH + 3-Oxoacyl-CoA | cytosol | 1.1.1.35 | LR027880_1_614 | -
Lauroyl-CoA:acetyl-CoA C-acyltransferase | Acetyl-CoA + Lauroyl-CoA ⇌ CoA + 3-Oxotetradecanoyl-CoA | cytosol | 2.3.1.16, 2.3.1.9 | LR027880_1_613 | -
(S)-3-Hydroxytetradecanoyl-CoA:NAD+ oxidoreductase | H+ + NADH + 3-Oxotetradecanoyl-CoA → NAD + (S)-3-Hydroxytetradecanoyl-CoA | cytosol | 1.1.1.35 | LR027880_1_614 | -
rxn07681 | Acetyl-CoA + OPC6-CoA ⇌ CoA + 3-Oxo-OPC8-CoA | cytosol | 2.3.1.16, 2.3.1.9 | LR027880_1_613 | -
rxn07680 | NAD + 3-Hydroxy-OPC8-CoA ⇌ H+ + NADH + 3-Oxo-OPC8-CoA | cytosol | 1.1.1.35 | LR027880_1_614 | -
rxn07685 | Acetyl-CoA + OPC4-CoA ⇌ CoA + 3-Oxo-OPC6-CoA | cytosol | 2.3.1.16, 2.3.1.9 | LR027880_1_613 | -
rxn07684 | NAD + 3-Hydroxy-OPC6-CoA ⇌ H+ + NADH + 3-Oxo-OPC6-CoA | cytosol | 1.1.1.35 | LR027880_1_614 | -
rxn07689 | Acetyl-CoA + (+)-7-Isojasmonic acid CoA ⇌ CoA + 3-Oxo-OPC4-CoA | cytosol | 2.3.1.16, 2.3.1.9 | LR027880_1_613 | -
rxn07688 | NAD + 3-Hydroxy-OPC4-CoA ⇌ H+ + NADH + 3-Oxo-OPC4-CoA | cytosol | 1.1.1.35 | LR027880_1_614 | -
rxn07727 | Acetyl-CoA + (4Z,7Z,10Z,13Z,16Z,19Z)-Docosahexaenoyl-CoA ⇌ CoA + (6Z,9Z,12Z,15Z,18Z,21Z)-3-Oxotetracosahexa-6,9,12,15,18,21-enoyl-CoA | cytosol | 2.3.1.16, 2.3.1.9 | LR027880_1_613 | -
rxn07743 | Acetyl-CoA + (4Z,7Z,10Z,13Z,16Z)-Docosapentaenoyl-CoA ⇌ CoA + (6Z,9Z,12Z,15Z,18Z)-3-Oxotetracosapenta-6,9,12,15,18-enoyl-CoA | cytosol | 2.3.1.16, 2.3.1.9 | LR027880_1_613 | -
7-methyl-3-oxo-6-octenoyl-CoA:acetyl-CoA C-acyltransferase | CoA + 7-Methyl-3-oxo-6-octenoyl-CoA ⇌ Acetyl-CoA + 5-Methylhex-4-enoyl-CoA | cytosol | 2.3.1.16, 2.3.1.9 | LR027880_1_613 | -
3-methylcrotonyl-CoA:acetyl-CoA C-acyltransferase | CoA + 5-Methyl-3-oxo-4-hexenoyl-CoA ⇌ H+ + Acetyl-CoA + Dimethylacryloyl-CoA | cytosol | 2.3.1.16, 2.3.1.9 | LR027880_1_613 | -
3alpha,7alpha,24-trihydroxy-5beta-cholestanoyl-CoA:NAD+ oxidoreductase | NAD + 3alpha,7alpha,24-Trihydroxy-5beta-cholestanoyl-CoA ⇌ H+ + NADH + 3alpha,7alpha-Dihydroxy-5beta-24-oxocholestanoyl-CoA | cytosol | 1.1.1.35 | LR027880_1_614 | -
acetyl-CoA C-acyltransferase, putative / 3-ketoacyl-CoA thiolase, putative | CoA + 3alpha,7alpha-Dihydroxy-5beta-24-oxocholestanoyl-CoA → Propionyl-CoA + Chenodeoxyglycocholoyl-CoA | cytosol | 2.3.1.16, 2.3.1.9 | LR027880_1_613 | -
3alpha,7alpha,12alpha,24-tetrahydroxy-5beta-cholestanoyl-CoA:NAD+ oxidoreductase | NAD + 3alpha,7alpha,12alpha,24-Tetrahydroxy-5beta-cholestanoyl-CoA ⇌ H+ + NADH + 3alpha,7alpha,12alpha-Trihydroxy-5beta-24-oxocholestanoyl-CoA | cytosol | 1.1.1.35 | LR027880_1_614 | -
3alpha,7alpha,12alpha,24-tetrahydroxy-5beta-cholestanoyl-CoA:NAD+ oxidoreductase | NAD + (24R,25R)-3alpha,7alpha,12alpha,24-Tetrahydroxy-5beta-cholestan-26- oyl-CoA ⇌ H+ + NADH + 3alpha,7alpha,12alpha-Trihydroxy-5beta-24-oxocholestanoyl-CoA | cytosol | 1.1.1.35 | LR027880_1_614 | -
(3S)-3-Hydroxyacyl-CoA:NAD+ oxidoreductase | NAD + (Hydroxymethylphenyl)succinyl-CoA ⇌ H+ + NADH + Benzoylsuccinyl-CoA | cytosol | 1.1.1.35 | LR027880_1_614 | -
(S)-3-hydroxyacyl-CoA:NAD+ oxidoreductase | H+ + NADH + 3-Oxoadipyl-CoA → NAD + (3S)-3-Hydroxyadipyl-CoA | cytosol | 1.1.1.35 | LR027880_1_614 | -
3-hydroxy-5-methylhex-4-enoyl-CoA:NAD+ oxidoreductase | NAD + 3-Hydroxy-5-methylhex-4-enoyl-CoA ⇌ H+ + NADH + 5-Methyl-3-oxo-4-hexenoyl-CoA | cytosol | 1.1.1.35 | LR027880_1_614 | -
3-hydroxyacyl-CoA dehydrogenase (3-oxooctadecanoyl-CoA) | NAD + (S)-3-Hydroxyoctadecanoyl-CoA → H+ + NADH + 3-Oxostearoyl-CoA | cytosol | 1.1.1.35 | LR027880_1_614 | -
3-ketoacyl-CoA thiolase | CoA + 3-Oxostearoyl-CoA → H+ + Acetyl-CoA + Palmitoyl-CoA | cytosol | 2.3.1.16, 2.3.1.9 | LR027880_1_613 | -
3-Hydroxy-2-methylpropanoate:NAD+ oxidoreductase | NAD + (2R)-3-hydroxy-2-methylpropanoate ⇌ H+ + NADH + (2S)-2-methyl-3-oxopropanoate | cytosol | 1.1.1.35 | LR027880_1_614 | -